Glyoxylate and dicarboxylate metabolism in Liquorilactobacillus mali
Subsystem of Lactobacillus mali strain ATCC 27304 (Tjmoutinho/Lactobacillus), a genome-scale metabolic model of Liquorilactobacillus mali. It holds 7 reactions and 6 genes.
The model file names no subsystems; reactions are grouped by the subsystem or pathway that their identifiers have in BiGG, VMH, KEGG or MetaCyc, so a group may be only a fragment of its pathway.

1. (3R)-3-Hydroxybutanoyl-CoA hydro-lyase, EC 4.2.1.55
   (R)-3-Hydroxybutanoyl-CoA ⇌ H2O + Crotonyl-CoA  (cytosol)
   Genes: 1618_._3_._peg_._1819

2. (R)-Glycerate:NAD+ oxidoreductase, EC 1.1.1.60
   NAD + Glycerate ⇌ NADH + H+ + Tartronate semialdehyde  (cytosol)
   Genes: 1618_._3_._peg_._1295 or 1618_._3_._peg_._1295

3. (R)-Glycerate:NADP+ oxidoreductase, EC 1.1.1.60
   NADP + Glycerate ⇌ NADPH + H+ + Tartronate semialdehyde  (cytosol)
   Genes: 1618_._3_._peg_._1295 or 1618_._3_._peg_._1295

4. glycine synthase, EC 1.4.4.2, 1.8.1.4, 2.1.2.10
   NAD + Glycine + Tetrahydrofolate ⇌ NADH + CO2 + NH3 + 5-10-Methylenetetrahydrofolate  (cytosol)
   Genes: 1618_._3_._peg_._1703

5. 4-hydroxy-2-oxoglutarate glyoxylate-lyase (pyruvate-forming), EC 4.1.3.16, 4.1.3.42
   4-Hydroxy-2-oxoglutarate ⇌ Pyruvate + Glyoxalate  (cytosol)
   Genes: (1618_._3_._peg_._1325 and 1618_._3_._peg_._1325) or 1618_._3_._peg_._1325

6. 2-oxoglutarate:glyoxylate succinaldehydetransferase (decarboxylating), EC 2.2.1.5
   CO2 + 2-Hydroxy-3-oxoadipate ⇌ 2-Oxoglutarate + Glyoxalate + H+  (cytosol)
   Genes: 1618_._3_._peg_._977

7. hydroxypyruvate carboxy-lyase (glycolaldehyde-forming), EC 4.1.1.40
   H+ + Hydroxypyruvate ⇌ CO2 + Glycolaldehyde  (cytosol)
   Genes: 1618_._3_._peg_._2078